Pathway: Histidine metabolism - Staphylococcus schleiferi 1360-13
KEGG pathway ssch00340
Organism: Staphylococcus schleiferi 1360-13 (Prokaryotes > Bacteria > Bacilli > Staphylococcus)
The steps and any description are KEGG's general ones. This genome's genes are matched to them by orthology.
Class: Metabolism > Amino acid metabolism

[Histidine degradation, histidine => N-formiminoglutamate => glutamate (module M00045, complete in this genome)]
(1) L-Histidine => Urocanate. L-Histidine <=> Urocanate + Ammonia (R01168, EC 4.3.1.3). Catalysed by histidine ammonia-lyase: LH95_00045.
(2) Urocanate => 4-Imidazolone-5-propanoate. 4-Imidazolone-5-propanoate <=> Urocanate + H2O (R02914, EC 4.2.1.49). Catalysed by urocanate hydratase: LH95_02575.
(3) 4-Imidazolone-5-propanoate => N-Formimino-L-glutamate. 4-Imidazolone-5-propanoate + H2O <=> N-Formimino-L-glutamate (R02288, EC 3.5.2.7). Catalysed by imidazolonepropionase: LH95_02580.
(4) N-Formimino-L-glutamate => N-Formyl-L-glutamate. Reaction R02286. No gene is listed for this step.
(5) N-Formyl-L-glutamate => L-Glutamate. Reaction R00525. No gene is listed for this step.
- Alternative to steps 4-5: N-Formimino-L-glutamate => L-Glutamate. N-Formimino-L-glutamate + H2O <=> L-Glutamate + Formamide (R02285, EC 3.5.3.8). Catalysed by formiminoglutamase: LH95_02560.

[Histidine biosynthesis, PRPP => histidine (module M00026, partly present)]
(1) 5-Phospho-alpha-D-ribose 1-diphosphate <=> 1-(5-Phospho-D-ribosyl)-ATP. 1-(5-Phospho-D-ribosyl)-ATP + Diphosphate <=> ATP + 5-Phospho-alpha-D-ribose 1-diphosphate (R01071, EC 2.4.2.17). Catalysed by ATP phosphoribosyltransferase: LH95_01550.
(2) 1-(5-Phospho-D-ribosyl)-ATP => Phosphoribosyl-AMP. 1-(5-Phospho-D-ribosyl)-ATP + H2O <=> Phosphoribosyl-AMP + Diphosphate (R04035, EC 3.6.1.31). Catalysed by phosphoribosyl-AMP cyclohydrolase / phosphoribosyl-ATP pyrophosphohydrolase: LH95_01515.
(3) Phosphoribosyl-AMP => 5-(5-Phospho-D-ribosylaminoformimino)-1-(5-phosphoribosyl)-imidazole-4-carboxamide. Phosphoribosyl-AMP + H2O <=> 5-(5-Phospho-D-ribosylaminoformimino)-1-(5-phosphoribosyl)-imidazole-4-carboxamide (R04037, EC 3.5.4.19). Catalysed by phosphoribosyl-AMP cyclohydrolase / phosphoribosyl-ATP pyrophosphohydrolase: LH95_01515.
(4) 5-(5-Phospho-D-ribosylaminoformimino)-1-(5-phosphoribosyl)-imidazole-4-carboxamide <=> N-(5'-Phospho-D-1'-ribulosylformimino)-5-amino-1-(5''-phospho-D-ribosyl)-4-imidazolecarboxamide (R04640, EC 5.3.1.16). Catalysed by phosphoribosylformimino-5-aminoimidazole carboxamide ribotide isomerase: LH95_01525.
(5) N-(5'-Phospho-D-1'-ribulosylformimino)-5-amino-1-(5''-phospho-D-ribosyl)-4-imidazolecarboxamide => D-erythro-1-(Imidazol-4-yl)glycerol 3-phosphate. N-(5'-Phospho-D-1'-ribulosylformimino)-5-amino-1-(5''-phospho-D-ribosyl)-4-imidazolecarboxamide + L-Glutamine <=> D-erythro-1-(Imidazol-4-yl)glycerol 3-phosphate + 1-(5'-Phosphoribosyl)-5-amino-4-imidazolecarboxamide + L-Glutamate (R04558, EC 4.3.2.10). Catalysed by imidazole glycerol-phosphate synthase subunit HisF: LH95_01520; imidazole glycerol-phosphate synthase subunit HisH: hisH (LH95_01530).
(6) D-erythro-1-(Imidazol-4-yl)glycerol 3-phosphate => 3-(Imidazol-4-yl)-2-oxopropyl phosphate. D-erythro-1-(Imidazol-4-yl)glycerol 3-phosphate <=> 3-(Imidazol-4-yl)-2-oxopropyl phosphate + H2O (R03457, EC 4.2.1.19). Catalysed by imidazoleglycerol-phosphate dehydratase: LH95_01535.
(7) 3-(Imidazol-4-yl)-2-oxopropyl phosphate <=> L-Histidinol phosphate. L-Histidinol phosphate + 2-Oxoglutarate <=> 3-(Imidazol-4-yl)-2-oxopropyl phosphate + L-Glutamate (R03243, EC 2.6.1.9). Catalysed by histidinol-phosphate aminotransferase: LH95_09620, LH95_01540.
(8) L-Histidinol phosphate => L-Histidinol. Reaction R03013. No gene is listed for this step.
(9) L-Histidinol => L-Histidinal. L-Histidinol + NAD+ <=> L-Histidinal + NADH + H+ (R03012, EC 1.1.1.23). Catalysed by histidinol dehydrogenase: LH95_01545.
(10) L-Histidinal => L-Histidine. L-Histidinal + H2O + NAD+ <=> L-Histidine + NADH + H+ (R01163, EC 1.1.1.23). Catalysed by histidinol dehydrogenase: LH95_01545.

[Further reactions]
- Imidazole-4-acetaldehyde => Imidazole-4-acetate. Imidazole-4-acetaldehyde + NAD+ + H2O <=> Imidazole-4-acetate + NADH + H+ (R04065, EC 1.2.1.3). Catalysed by aldehyde dehydrogenase (NAD+): LH95_02170, LH95_03500.

[Compounds on the reference map, across all species]
L-Glutamate; 2-Oxoglutarate; L-Aspartate; 5-Phospho-alpha-D-ribose 1-diphosphate; L-Histidine; Carnosine; Histamine; N-Formimino-L-glutamate; Urocanate; L-Histidinol; N-Formyl-L-aspartate; N-Formyl-L-glutamate; L-Histidinol phosphate; N(pi)-Methyl-L-histidine; beta-Alanyl-N(pi)-methyl-L-histidine; 3-(Imidazol-4-yl)-2-oxopropyl phosphate; L-Histidinal; 1-(5-Phospho-D-ribosyl)-ATP; Phosphoribosyl-AMP; Imidazole-4-acetate; Imidazol-5-yl-pyruvate; N-Formimino-L-aspartate; 4-Imidazolone-5-propanoate; 1-(5-Phosphoribosyl)imidazole-4-acetate; D-erythro-1-(Imidazol-4-yl)glycerol 3-phosphate; 1-(5'-Phosphoribosyl)-5-amino-4-imidazolecarboxamide; 5-(5-Phospho-D-ribosylaminoformimino)-1-(5-phosphoribosyl)-imidazole-4-carboxamide; N-(5'-Phospho-D-1'-ribulosylformimino)-5-amino-1-(5''-phospho-D-ribosyl)-4-imidazolecarboxamide; N-Methylhistamine; Imidazole-4-acetaldehyde; (1-Ribosylimidazole)-4-acetate; 4-Imidazolone-5-acetate; 4-(beta-Acetylaminoethyl)imidazole; Hydantoin-5-propionate; Imidazole lactate; Ergothioneine; Thiourocanic acid; 4-Oxoglutaramate; Hercynine; Methylimidazole acetaldehyde; Methylimidazoleacetic acid; N-Carbamyl-L-glutamate; Isoglutamine; Formylisoglutamine; Dihydrourocanate; S-(Hercyn-2-yl)-L-cysteine S-oxide; gamma-L-Glutamyl-S-(hercyn-2-yl)-L-cysteine S-oxide

[Modules complete in this genome]
- Histidine degradation, histidine => N-formiminoglutamate => glutamate (M00045)

[Related pathways]
- Pentose phosphate pathway; Purine metabolism; Alanine, aspartate and glutamate metabolism
